One subsystem of conversion (BioSystemsUM/merlinv4_paper), a genome-scale metabolic model of Lactiplantibacillus plantarum WCFS1: 13 reactions and 13 genes.
The model file names no subsystems; reactions are grouped by the subsystem or pathway that their identifiers have in BiGG, VMH, KEGG or MetaCyc, so a group may be only a fragment of its pathway.

1. Acetyl-CoA+Spermidine=>N1-Acetylspermidine+H++CoenzymeA, EC 2.3.1.57
   Spermidine_C7H22N3 + Acetyl-CoA_C23H34N7O17P3S -> Coenzyme A_C21H32N7O16P3S + N1-Acetylspermidine_C9H23N3O + H+_H  (3)
   Genes: lp_3252

2. Nicotinamideadeninedinucleotidephosphate+Phosphate+N-Acetyl-L-glutamate5-semialdehyde<=>H++N-Acetyl-L-glutamyl5-phosphate+Nicotinamideadeninedinucleotidephosphate-reduced, EC 1.2.1.38
   Phosphate_HO4P + Nicotinamide adenine dinucleotide phosphate_C21H25N7O17P3 + N-Acetyl-L-glutamate 5-semialdehyde_C7H10NO4 <-> Nicotinamide adenine dinucleotide phosphate - reduced_C21H26N7O17P3 + N-Acetyl-L-glutamyl 5-phosphate_C7H9NO8P + H+_H  (3)
   Genes: lp_0528

3. H++Nicotinamideadeninedinucleotidephosphate-reduced+1-Pyrroline-5-carboxylate=>Nicotinamideadeninedinucleotidephosphate+L-Proline, EC 1.5.1.2
   Nicotinamide adenine dinucleotide phosphate - reduced_C21H26N7O17P3 + 2 H+_H + 1-Pyrroline-5-carboxylate_C5H6NO2 -> Nicotinamide adenine dinucleotide phosphate_C21H25N7O17P3 + L-Proline_C5H9NO2  (3)
   Genes: lp_0561

4. L-Glutamate5-phosphate+H++Nicotinamideadeninedinucleotidephosphate-reduced=>Nicotinamideadeninedinucleotidephosphate+L-Glutamate5-semialdehyde+Phosphate, EC 1.2.1.41
   Nicotinamide adenine dinucleotide phosphate - reduced_C21H26N7O17P3 + L-Glutamate 5-phosphate_C5H8NO7P + H+_H -> Phosphate_HO4P + Nicotinamide adenine dinucleotide phosphate_C21H25N7O17P3 + L-Glutamate 5-semialdehyde_C5H9NO3  (3)
   Genes: lp_0017

5. Acetyl-CoA+Spermidine=>H++CoenzymeA+N8-Acetylspermidine, EC 2.6.1.29, 2.3.1.57
   Spermidine_C7H22N3 + Acetyl-CoA_C23H34N7O17P3S -> N8-Acetylspermidine_C9H23N3O + Coenzyme A_C21H32N7O16P3S + H+_H  (3)
   Genes: lp_3252

6. N2-Acetyl-L-ornithine+H2OH2O=>Acetate+LOrnithineC5H13N2O2, EC 3.5.1.16, 3.5.1.14
   H2O H2O_H2O + N2-Acetyl-L-ornithine_C7H14N2O3 -> Acetate_C2H3O2 + L Ornithine C5H13N2O2_C5H13N2O2  (3)
   Genes: lp_1923 and lp_2855

7. ATPC10H12N5O13P3+N-Acetyl-L-glutamate=>N-Acetyl-L-glutamyl5-phosphate+ADPC10H12N5O10P2, EC 2.7.2.8
   ATP C10H12N5O13P3_C10H12N5O13P3 + N-Acetyl-L-glutamate_C7H9NO5 -> ADP C10H12N5O10P2_C10H12N5O10P2 + N-Acetyl-L-glutamyl 5-phosphate_C7H9NO8P  (3)
   Genes: lp_0530

8. H2OH2O+5-Methylthioadenosine=>Adenine+5-Methylthio-D-ribose, EC 3.2.2.9, 3.2.2.16
   H2O H2O_H2O + 5-Methylthioadenosine_C11H15N5O3S -> 5-Methylthio-D-ribose_C6H12O4S + Adenine_C5H5N5  (3)
   Genes: lp_2181

9. N2-Acetyl-L-ornithine+2-Oxoglutarate<=>L-Glutamate+N-Acetyl-L-glutamate5-semialdehyde, EC 2.6.1.11
   N2-Acetyl-L-ornithine_C7H14N2O3 + 2-Oxoglutarate_C5H4O5 <-> N-Acetyl-L-glutamate 5-semialdehyde_C7H10NO4 + L-Glutamate_C5H8NO4  (3)
   Genes: lp_0531

10. ATPC10H12N5O13P3+L-Glutamate=>L-Glutamate5-phosphate+ADPC10H12N5O10P2, EC 2.7.2.11
   ATP C10H12N5O13P3_C10H12N5O13P3 + L-Glutamate_C5H8NO4 -> ADP C10H12N5O10P2_C10H12N5O10P2 + L-Glutamate 5-phosphate_C5H8NO7P  (3)
   Genes: lp_0016

11. ATPC10H12N5O13P3+H2OH2O+L-Glutamine+Bicarbonate=>H++L-Glutamate+Phosphate+ADPC10H12N5O10P2+Carbamoylphosphate, EC 6.3.5.5
   2 ATP C10H12N5O13P3_C10H12N5O13P3 + H2O H2O_H2O + L-Glutamine_C5H10N2O3 + Bicarbonate_CHO3 -> Phosphate_HO4P + Carbamoyl phosphate_CH2NO5P + 2 ADP C10H12N5O10P2_C10H12N5O10P2 + 2 H+_H + L-Glutamate_C5H8NO4  (3)
   Genes: lp_2701

12. L-Aspartate+L-Citrulline+ATPC10H12N5O13P3=>AMPC10H12N5O7P+Diphosphate+N(omega)-(L-Arginino)succinate+H+, EC 6.3.4.5
   ATP C10H12N5O13P3_C10H12N5O13P3 + L-Aspartate_C4H6NO4 + L-Citrulline_C6H13N3O3 -> Diphosphate_HO7P2 + N(omega)-(L-Arginino)succinate_C10H17N4O6 + AMP C10H12N5O7P_C10H12N5O7P + H+_H  (3)
   Genes: lp_0775

13. N(omega)-(L-Arginino)succinate<=>Fumarate+L-Arginine, EC 4.3.2.1
   N(omega)-(L-Arginino)succinate_C10H17N4O6 <-> Fumarate_C4H2O4 + L-Arginine_C6H15N4O2  (3)
   Genes: lp_0776

Genes: lp_3252, lp_1923, lp_2855, lp_0530, lp_0528, lp_0561, lp_0017, lp_2181, lp_0531, lp_2701, lp_0776, lp_0775, lp_0016

Subsystem: Arginine and proline metabolism